Nitrogen metabolism in an organism or community that the file does not name
Subsystem of SRR9274663.asm1 (Gibbons-Lab/2021_microbiome_course_data), a genome-scale metabolic model of an organism or community that the file does not name. It holds 15 reactions and 11 genes.
The model file names no subsystems; reactions are grouped by the subsystem or pathway that their identifiers have in BiGG, VMH, KEGG or MetaCyc, so a group may be only a fragment of its pathway.

1. Agmatine deaminase (AGMDA), EC 3.5.3.12
   Agmatine + H2O → N-Carbamoylputrescine + Ammonium  (cytosol)
   Genes: k141_37_10

2. N-carbamoylputrescine amidohydrolase (CBPAH)
   N-Carbamoylputrescine + 2 H2O + H+ → Bicarbonate + Ammonium + Putrescine  (cytosol)
   Genes: k141_37_9

3. Allantoinase (ALLTN), EC 3.5.2.5
   Allantoin + H2O → Allantoate + H+  (cytosol)
   Genes: k141_10_74

4. Glycine cleavage system, cytosol (GLYCL_2), EC 1.4.4.2, 1.8.1.4, 2.1.2.10
   CO2 + 5,10-Methylenetetrahydrofolate + NADH + Ammonium → Glycine + NAD+ + 5,6,7,8-Tetrahydrofolate  (cytosol)
   Genes: k141_15_28

5. Carboxylic acid dissociation (H2CO3D)
   CO2 + H2O ⇌ Carbonic acid  (cytosol)
   Genes: k141_38_22

6. NADH:flavorubredoxin oxidoreductase (NHFRBO), EC 1.7.1.14
   H+ + NADH + 2 Nitric oxide → H2O + Nitrous oxide + NAD+  (cytosol)
   Genes: k141_104_38 or (k141_104_38 and k141_130_34)

7. Nitrous oxide reductase (nadh) (N2OR), EC 1.7.99.6
   H+ + Nitrous oxide + NADH → H2O + Nitrogen + NAD+  (cytosol)
   Genes: k141_106_162

8. Nitrite Reductase (NADPH) (NTRIR2y), EC 1.7.1.4
   5 H+ + 3 NADPH + Nitrite → 2 H2O + 3 NADP+ + Ammonium  (cytosol)
   Genes: k141_130_34

9. Nitrite Reductase (Ubiquinole-8, periplasm) (NTRIR3pp)
   2 H+ [periplasm] + Nitrite [periplasm] + 3 Ubiquinol-8 [cytosol] → 2 H2O [periplasm] + Ammonium [periplasm] + 3 Ubiquinone-8 [cytosol]
   Genes: k141_106_156

10. Nitrite Reductase (Menaquinole-8, periplasm) (NTRIR4pp)
   2 H+ [periplasm] + 3 Menaquinol 8 [cytosol] + Nitrite [periplasm] → 2 H2O [periplasm] + 3 Menaquinone 8 [cytosol] + Ammonium [periplasm]
   Genes: k141_106_156

11. Nitrite reductase (NADH) (NTRIRx)
   4 H+ + 3 NADH + Nitrite → H2O + 3 NAD+ + Ammonium hydroxide  (cytosol)
   Genes: k141_130_34

12. Nitrite reductase (NADPH) (NTRIRy), EC 1.7.1.4
   4 H+ + 3 NADPH + Nitrite → H2O + 3 NADP+ + Ammonium hydroxide  (cytosol)
   Genes: k141_130_34

13. Ureidoglycolate hydrolase (UGLYCH), EC 3.5.1.116, 3.5.3.19
   H2O + 2 H+ + (-)-Ureidoglycolate → CO2 + Glyoxylate + 2 Ammonium  (cytosol)

14. Glutamate dehydrogenase (NAD) (GDH1), EC 1.4.1.2, 1.4.1.3, 1.4.1.4
   L-Glutamate + H2O + NAD+ ⇌ 2-Oxoglutarate + 2 H+ + NADH + Ammonia  (cytosol)
   Genes: k141_33_106

15. L-glutamate ferredoxin oxidoreductase (GLMS_syn), EC 1.4.7.1
   2-Oxoglutarate + 2 Reduced ferredoxin + L-Glutamine + 2 H+ → 2 Oxidized ferredoxin + 2 L-Glutamate  (cytosol)
   Genes: k141_23_81